# Cardiolipin Biosynthesis CL(10:0/i-13:0/i-21:0/23:0) (SMP0181017)

Organism: Homo sapiens
Category: Metabolic

## Description
Cardiolipin (CL) is an important component of the inner mitochondrial membrane where it constitutes about 20% of the total lipid composition. It is essential for the optimal function of numerous enzymes that are involved in mitochondrial energy metabolism (Wikipedia). Cardiolipin biosynthesis occurs mainly in the mitochondria, but there also exists an alternative synthesis route for CDP-diacylglycerol that takes place in the endoplasmic reticulum. This second route may supplement this pathway. All membrane-localized enzymes are coloured dark green in the image. First, dihydroxyacetone phosphate (or glycerone phosphate) from glycolysis is used by the cytosolic enzyme glycerol-3-phosphate dehydrogenase [NAD(+)] to synthesize sn-glycerol 3-phosphate. Second, the mitochondrial outer membrane enzyme glycerol-3-phosphate acyltransferase esterifies an acyl-group to the sn-1 position of sn-glycerol 3-phosphate to form 1-acyl-sn-glycerol 3-phosphate (lysophosphatidic acid or LPA). Third, the enzyme 1-acyl-sn-glycerol-3-phosphate acyltransferase converts LPA into phosphatidic acid (PA or 1,2-diacyl-sn-glycerol 3-phosphate) by esterifying an acyl-group to the sn-2 position of the glycerol backbone. PA is then transferred to the inner mitochondrial membrane to continue cardiolipin synthesis. Fourth, magnesium-dependent phosphatidate cytidylyltransferase catalyzes the conversion of PA into CDP-diacylglycerol. Fifth, CDP-diacylglycerol--glycerol-3-phosphate 3-phosphatidyltransferase synthesizes phosphatidylglycerophosphate (PGP). Sixth, phosphatidylglycerophosphatase and protein-tyrosine phosphatase dephosphorylates PGP to form phosphatidylglycerol (PG). Last, cardiolipin synthase catalyzes the synthesis of cardiolipin by transferring a phosphatidyl group from a second CDP-diacylglycerol to PG. It requires a divalent metal cation cofactor.

## References
PMID 16678169, PMID 21173190, PMID 22409430, PMID 18238778, PMID 16460752, PMID 24549054, PMID 7772607, PMID 14702039, PMID 17974005